EMBL GEMs Pseudomonas fluorescens F113: Anaplerotic Reactions
Organism: Pseudomonas fluorescens F113
7 reactions and 7 genes.
The model file names no subsystems; reactions are grouped by the subsystem or pathway that their identifiers have in BiGG, VMH, KEGG or MetaCyc, so a group may be only a fragment of its pathway.

- Isocitrate -> Glyoxylate + Succinate in the cytosol. Isocitrate lyase (EC 4.1.3.1), encoded by aceA [WP_014337679_1].
- Acetyl-CoA + Glyoxylate + H2O -> Coenzyme A + H+ + L-Malate in the cytosol. Malate synthase (EC 2.3.3.9), encoded by WP_014340556.1.
- L-Malate + Nicotinamide adenine dinucleotide -> CO2 + Nicotinamide adenine dinucleotide - reduced + Pyruvate in the cytosol. Malic enzyme (NAD) (EC 1.1.1.39), encoded by WP_014336160.1.
- H2O + Diphosphate -> H+ + 2 Phosphate in the cytosol. Inorganic diphosphatase (EC 3.6.1.1), encoded by ppa [WP_003205933_1] or WP_014339229.1.
- H2O + Inorganic triphosphate -> H+ + Phosphate + Diphosphate in the cytosol. Inorganic triphosphatase (EC 3.6.1.25), encoded by WP_014339229.1.
- CO2 + H2O + Phosphoenolpyruvate -> H+ + Oxaloacetate + Phosphate in the cytosol. Phosphoenolpyruvate carboxylase (EC 4.1.1.31), encoded by WP_041476253.1.
- ATP + Oxaloacetate -> ADP + CO2 + Phosphoenolpyruvate in the cytosol. Phosphoenolpyruvate carboxykinase (EC 4.1.1.49), encoded by HU749_RS02380 [WP_014336039_1].

Genes: aceA, WP_014340556.1, WP_014336160.1, ppa, WP_014339229.1, WP_041476253.1, HU749_RS02380